Unconfirmed_Organism:___SEED_model (rprops/Ramlibacter--CW): Galactose metabolism
Organism: an organism or community that the file does not name
8 reactions and 8 genes.
The model file names no subsystems; reactions are grouped by the subsystem or pathway that their identifiers have in BiGG, VMH, KEGG or MetaCyc, so a group may be only a fragment of its pathway.

1. ATP:D-tagatose-6-phosphate 1-phosphotransferase (rxn02314_c0), EC 2.7.1.11, 2.7.1.144, 2.7.1.56
   ATP + D-Tagatose 6-phosphate ⇌ ADP + H+ + D-Tagatose 1,6-biphosphate  (cytosol_0)
   Genes: Ga0182890_110116

2. UDPglucose 4-epimerase (rxn00214_c0), EC 5.1.3.2
   UDP-glucose ⇌ UDP-galactose  (cytosol_0)
   Genes: Ga0182890_108256 or Ga0182890_11673

3. a-galactosidase (stachyose) (rxn02596_c0), EC 3.2.1.22
   H2O + Stachyose → Galactose + Melitose  (cytosol_0)
   Genes: Ga0182890_110174

4. melibiose galactohydrolase (rxn00817_c0), EC 3.2.1.22
   H2O + Melibiose ⇌ D-Glucose + Galactose  (cytosol_0)
   Genes: Ga0182890_110174

5. Raffinose galactohydrolase (rxn00818_c0), EC 3.2.1.22
   H2O + Melitose → Sucrose + Galactose  (cytosol_0)
   Genes: Ga0182890_110174

6. sucrose glucohydrolase (rxn00575_c0), EC 3.2.1.10, 3.2.1.20, 3.2.1.48
   H2O + Sucrose → D-Glucose + D-Fructose  (cytosol_0)
   Genes: Ga0182890_12267 or Ga0182890_109170 or Ga0182890_106239

7. Raffinose fructohydrolase (rxn01737_c0), EC 3.2.1.26
   H2O + Melitose → D-Fructose + Melibiose  (cytosol_0)
   Genes: Ga0182890_108271

8. rxn03838 (rxn03838_c0), EC 3.2.1.22
   H2O + Manninotriose → Galactose + Melibiose  (cytosol_0)
   Genes: Ga0182890_110174